One subsystem of 1031746.3 (emmamglass/PATHGENN), a genome-scale metabolic model of Campylobacter hyointestinalis subsp. hyointestinalis LMG 9260: 19 reactions and 19 genes.
The model file names no subsystems; reactions are grouped by the subsystem or pathway that their identifiers have in BiGG, VMH, KEGG or MetaCyc, so a group may be only a fragment of its pathway.
Identifiers like chyo:CHH_1596 are KEGG genes, often of other species, which seem to stand in for this genome's matching genes.

- UDP-2,4-bis(acetamido)-2,4,6-trideoxy-beta-L-altropyranose + H2O <-> 2,4-Bis(acetamido)-2,4,6-trideoxy-beta-L-altropyranose + UDP in the cytosol. UDP-2,4-bis(acetamido)-2,4,6-trideoxy-beta-L-altropyranose hydrolase (EC 3.6.1.57), encoded by chyo:CHH_1596 or cno:NT01CX_1890.
- H2O + Phosphoenolpyruvate + 2,4-Bis(acetamido)-2,4,6-trideoxy-beta-L-altropyranose -> 5,7-Bis(acetylamino)-3,5,7,9-tetradeoxy-L-glycero-alpha-L-manno-2-nonulopyranosonic acid + Phosphate in the cytosol. phosphoenolpyruvate:2,4-bis(acetylamino)-2,4,6-trideoxy-beta-L-altropyranose transferase (phosphate-hydrolysing, 2,7-acetylamino-transfering, 2-carboxy-2-oxoethyl-forming) (EC 2.5.1.97), encoded by chyo:CHH_1600.
- 5,7-Bis(acetylamino)-3,5,7,9-tetradeoxy-L-glycero-alpha-L-manno-2-nonulopyranosonic acid + CTP -> CMP-5,7-diacetamido-3,5,7,9-tetradeoxy-L-glycero-alpha-L-manno-non-2-ulopyranosonate + PPi + H+ in the cytosol. CTP:pseudaminate cytidylyltransferase (EC 2.7.7.81), encoded by chyo:CHH_1588.
- CDP-glucose -> CDP-4-dehydro-6-deoxy-D-glucose + H2O in the cytosol. CDPglucose 4,6-hydro-lyase (EC 4.2.1.45), encoded by chyo:CHH_0050.
- CDP-4-dehydro-3,6-dideoxy-D-glucose + H2O + NAD <-> NADH + H+ + CDP-4-dehydro-6-deoxy-D-glucose in the cytosol. CDP-4-dehydro-3,6-dideoxy-D-glucose:NAD+ 3-oxydoreductase (EC 1.17.1.1), encoded by pmm:PMM1205.
- H2O + NADP + CDP-4-dehydro-3,6-dideoxy-D-glucose <-> NADPH + H+ + CDP-4-dehydro-6-deoxy-D-glucose in the cytosol. CDP-4-dehydro-3,6-dideoxy-D-glucose:NADP+ 3-oxydoreductase (EC 1.17.1.1), encoded by pmm:PMM1205.
- NADP + UDP-MurNAc <-> NADPH + H+ + UDP-N-acetylglucosamine enolpyruvate in the cytosol. UDP-N-acetylmuramate:NADP+ oxidoreductase (EC 1.1.1.158, 1.3.1.98), encoded by chyo:CHH_0192.
- UDP-MurNAc + NAD <-> NADH + H+ + UDP-N-acetylglucosamine enolpyruvate in the cytosol. UDP-N-acetylmuramate:NADP+ oxidoreductase (EC 1.1.1.158, 1.3.1.98), encoded by chyo:CHH_0192.
- H2O + 2 NAD + UDP-N-acetyl-D-galactosamine <-> UDP-N-acetyl-D-galactosaminuronic acid + 2 NADH + 3 H+ in the cytosol. rxn04703 (EC 1.1.1.-), encoded by chyo:CHH_0365.
- N-Acetyl-D-mannosamine + H2O + Phosphoenolpyruvate -> 5-acetamido-3,5-dideoxy-D-glycero-beta-D-galacto-non-2-ulopyranosonate + Phosphate in the cytosol. phosphoenolpyruvate:N-acetyl-D-mannosamine C-(1-carboxyvinyl)transferase (phosphate-hydrolysing, 2-carboxy-2-oxoethyl-forming) (EC 2.5.1.56), encoded by srq:SR187_6425.
- N-Acetylmannosamine 6-phosphate + H2O + Phosphoenolpyruvate -> N-Acetylneuraminate 9-phosphate + Phosphate in the cytosol. Phosphoenolpyruvate:N-Acetyl-D-Mannosamine-6-Phosphate C-(1-Carboxyvinyl)Transferase (Phosphate-Hydrolysing, 2-Carboxy-2-Oxoethyl-Forming) (EC 2.5.1.56, 2.5.1.57), encoded by srq:SR187_6425.
- Chitobiose + H2O <-> 2 N-Acetyl-beta-D-glucosamine in the cytosol. chitobiose N-acetylglucosaminohydrolase (EC 3.2.1.52), encoded by chyo:CHH_0705.
- D-Glucosamine phosphate <-> D-Glucosamine1-phosphate in the cytosol. Phosphoglucosamine Mutase (EC 5.4.2.10), encoded by chyo:CHH_1697.
- Acetyl-CoA + D-Glucosamine1-phosphate -> CoA + H+ + N-Acetyl-D-glucosamine1-phosphate in the cytosol. Glucosamine-1-Phosphate N-Acetyltransferase (EC 2.3.1.157), encoded by chyo:CHH_1045.
- N-Acetyl-D-glucosamine1-phosphate + UTP <-> PPi + UDP-N-acetylglucosamine in the cytosol. Udp-N-Acetylglucosamine Diphosphorylase (EC 2.7.7.23), encoded by chyo:CHH_1045.
- UDP-N-acetylglucosamine -> UDP-2-acetamido-2,6-dideoxy-beta-L-arabino-4-hexulose + H2O in the cytosol. Udp-N-Acetylglucosamine Hydro-Lyase (Inverting; Udp-2-Acetamido-2,6-Dideoxy-Beta-L-Arabino-Hexos-4-Ulose-Forming) (EC 4.2.1.115), encoded by gtk:GT3570_15280 or chyo:CHH_1630.
- UDP-2-acetamido-4-amino-2,4,6-trideoxy-beta-L-altrose + 2-Oxoglutarate <-> L-Glutamate + UDP-2-acetamido-2,6-dideoxy-beta-L-arabino-4-hexulose in the cytosol. Udp-4-Amino-4,6-Dideoxy-N-Acetyl-Beta-L-Altrosamine:2-Oxoglutarate Aminotransferase (EC 2.6.1.92), encoded by chyo:CHH_1613 or ant:Arnit_2952.
- UDP-L-Ara4O + L-Glutamate <-> UDP-L-Ara4N + 2-Oxoglutarate in the cytosol. rxn07474 (EC 2.6.1.87, 2.6.1.92), encoded by hpak:JT17_03390 or nsa:Nitsa_0395.
- UDP-N-acetylglucosamine + Phosphoenolpyruvate -> UDP-N-acetylglucosamine enolpyruvate + Phosphate in the cytosol. Phosphoenolpyruvate:Udp-N-Acetyl-D-Glucosamine 1-Carboxyvinyl-Transferase (EC 2.5.1.7), encoded by chyo:CHH_0950.

Subsystem: Amino sugar and nucleotide sugar metabolism